Pathway: Carbapenem biosynthesis - Klebsiella variicola At-22
KEGG pathway kva00332
Organism: Klebsiella variicola At-22 (Prokaryotes > Bacteria > Enterobacteria > Klebsiella)
The steps and any description are KEGG's general ones. This genome's genes are matched to them by orthology.
Class: Metabolism > Biosynthesis of other secondary metabolites

Carbapenems are broad-spectrum beta-lactam antibiotics, which are often considered as the antibiotics of last resort. A naturally occurring carbapenem, thienamycin, was first discovered in Streptomyces cattleya. This diagram shows how a simple carbapenem, carbapenem-3-carboxylate, is synthesized from malonyl-CoA and pyrroline-5-carboxylate. For structurally complex carbapenems, such as thienamycin, olivanic acid, epi-thienamycin and carbapenems of the OA-6129 group, uncertainty remains about the mechanism and timing for the inversion of the C-5 carbapenam bridgehead, the desaturation of the C-2/C-3 bond and the attachment of the C-2 and C-6 side chains.

Reactions
* L-Glutamate => L-Glutamyl 5-phosphate. ATP + L-Glutamate <=> ADP + L-Glutamyl 5-phosphate (R00239, EC 2.7.2.11). Catalysed by glutamate 5-kinase: Kvar_4102.
* L-Glutamyl 5-phosphate => L-Glutamate 5-semialdehyde. L-Glutamate 5-semialdehyde + Orthophosphate + NADP+ <=> L-Glutamyl 5-phosphate + NADPH + H+ (R03313, EC 1.2.1.41). Catalysed by glutamate-5-semialdehyde dehydrogenase: Kvar_4103.
